Y_pseudotuberculosis (behzadk/ParaGEM): Alanine and Aspartate Metabolism
Organism: an organism or community that the file does not name
9 reactions and 12 genes.
The model file names no subsystems; reactions are grouped by the subsystem or pathway that their identifiers have in BiGG, VMH, KEGG or MetaCyc, so a group may be only a fragment of its pathway.

reaction | equation | compartment | EC | gene rule | PMID
ALAR: Alanine racemase | L-Alanine <-> D-Alanine | cytosol | 5.1.1.1 | AJJ57982_1 or AJJ59686_1 | -
DAAD: D-Amino acid dehydrogenase | D-Alanine + Flavin adenine dinucleotide oxidized + H2O -> Flavin adenine dinucleotide reduced + Ammonium + Pyruvate | cytosol | 1.4.99.1 | AJJ58399_1 | -
ALATA_L: L-alanine transaminase | 2-Oxoglutarate + L-Alanine <-> L-Glutamate + Pyruvate | cytosol | 2.6.1.2 | AJJ60210_1 or AJJ61240_1 | -
ASPTA: Aspartate transaminase | 2-Oxoglutarate + L-Aspartate <-> L-Glutamate + Oxaloacetate | cytosol | 2.6.1.1 | AJJ57581_1 or AJJ59879_1 | -
ASNNpp: L-asparaginase | L-Asparagine + H2O -> L-Aspartate + Ammonium | periplasm | 3.5.1.38 | AJJ58899_1 or AJJ61242_1 | -
ASNN: L-asparaginase | L-Asparagine + H2O -> L-Aspartate + Ammonium | cytosol | 3.5.1.38 | AJJ61242_1 | -
ASNS1: Asparagine synthase (glutamine-hydrolysing) | L-Aspartate + ATP + L-Glutamine + H2O -> AMP + L-Asparagine + L-Glutamate + H+ + Diphosphate | cytosol | 6.3.5.4 | AJJ57266_1 | -
ASNS2: Asparagine synthetase | L-Aspartate + ATP + Ammonium -> AMP + L-Asparagine + H+ + Diphosphate | cytosol | 6.3.1.1 | AJJ57610_1 | -
ASPT: L-aspartase | L-Aspartate -> Fumarate + Ammonium | cytosol | 4.3.1.1 | AJJ60658_1 | -